AGORA2 Cutibacterium acnes HL027PA2: Lysine metabolism
Organism: Cutibacterium acnes HL027PA2
13 reactions and 15 genes.

reaction | equation | compartment | EC | gene rule | PMID
ACCOALYS2: Lysine biosynthesis AAA pathway 2/AcetylCoA to Lysine | N2-Acetyl-L-aminoadipyl-delta-phosphate + Nicotinamide adenine dinucleotide phosphate - reduced → N2-Acetyl-L-aminoadipate semialdehyde + Nicotinamide adenine dinucleotide phosphate + hydrogenphosphate | cytosol | - | WP_011183651.1 or HMPREF9610_RS01125 | -
CELYSOR: N2-(D-1-carboxylethyl)-L-lysine:NADP+ oxidoreductase (L-lysine-forming) | Water + Lysopine + Nicotinamide adenine dinucleotide phosphate ⇌ proton + L-lysine + Nicotinamide adenine dinucleotide phosphate - reduced + Pyruvate | cytosol | - | HMPREF9610_RS01120 or WP_002539792.1 | -
4HTHDS: 4-hydroxy-tetrahydrodipicolinate synthase | L-Aspartate 4-semialdehyde + Pyruvate ⇌ 4-hydroxy-tetrahydrodipicolinate + Water + proton | cytosol | - | 765112.3.926.peg | -
4HTHDR: 4-hydroxy-tetrahydrodipicolinate reductase | 4-hydroxy-tetrahydrodipicolinate + proton + Nicotinamide adenine dinucleotide - reduced ⇌ Water + Nicotinamide adenine dinucleotide + 2,3,4,5-Tetrahydrodipicolinate | cytosol | - | 765112.3.1435.peg | -
THDPOR: 2,3,4,5-Tetrahydrodipicolinate:NAD+ oxidoreductase | Nicotinamide adenine dinucleotide + 2,3,4,5-Tetrahydrodipicolinate ⇌ 2,3-Dihydrodipicolinate + proton + Nicotinamide adenine dinucleotide - reduced | cytosol | - | WP_002518511.1 | -
DHDPRy: dihydrodipicolinate reductase (NADPH) | 2,3-Dihydrodipicolinate + proton + Nicotinamide adenine dinucleotide phosphate - reduced → Nicotinamide adenine dinucleotide phosphate + 2,3,4,5-Tetrahydrodipicolinate | cytosol | 1.3.1.26 | WP_002518511.1 | -
THDPS: tetrahydrodipicolinate succinylase | Water + Succinyl-CoA + 2,3,4,5-Tetrahydrodipicolinate → Coenzyme A + N-Succinyl-2-L-amino-6-oxoheptanedioate | cytosol | 2.3.1.117 | 765112.3.938.peg | -
SDPTA: succinyldiaminopimelate transaminase | 2-Oxoglutarate + N-Succinyl-LL-2,6-diaminoheptanedioate ⇌ L-glutamate + N-Succinyl-2-L-amino-6-oxoheptanedioate | cytosol | 2.6.1.17 | 765112.3.940_9.peg | -
DAPDA: N-acetyl-L,L-diaminopimelate deacetylase | Water + N6-Acetyl-LL-2,6-diaminoheptanedioate ⇌ LL-2,6-Diaminoheptanedioate + Acetate | cytosol | 3.5.1.47 | 765112.3.552_17.peg | -
DAPE: diaminopimelate epimerase | LL-2,6-Diaminoheptanedioate ⇌ meso-2,6-Diaminoheptanedioate | cytosol | 5.1.1.7 | WP_002515604.1 or HMPREF9610_RS08420 | -
DAPDC: diaminopimelate decarboxylase | meso-2,6-Diaminoheptanedioate + proton → Carbon dioxide + L-lysine | cytosol | 4.1.1.20 | 765112.3.981_21.peg | -
SDPDS: succinyl-diaminopimelate desuccinylase | Water + N-Succinyl-LL-2,6-diaminoheptanedioate → LL-2,6-Diaminoheptanedioate + Succinate | cytosol | 3.5.1.18 | 765112.3.932.peg | -
r0396: rxn01421 | 2-oxoadipate(2-) + Nicotinamide adenine dinucleotide + Ammonium ⇌ 2-aminomuconate(2-) + Water + proton + Nicotinamide adenine dinucleotide - reduced | cytosol | - | WP_002515153.1 | -

Genes: 765112.3.1435.peg, 765112.3.926.peg, WP_011183651.1, HMPREF9610_RS01125, HMPREF9610_RS01120, WP_002539792.1, 765112.3.552_17.peg, 765112.3.981_21.peg, WP_002515604.1, HMPREF9610_RS08420, WP_002518511.1, 765112.3.932.peg, 765112.3.940_9.peg, 765112.3.938.peg, WP_002515153.1